A KEGG organism pathway
Organism: Helicobacter pylori B38 (Prokaryotes > Bacteria > Campylobacterota > Helicobacter)
The steps and any description are KEGG's general ones. This genome's genes are matched to them by orthology.
Only part of this genome's gene assignments is listed here.

## Reaction sequence 1 (genes listed for only part of it)
1. GTP => 2,5-Diamino-6-(5-phospho-D-ribosylamino)pyrimidin-4(3H)-one. GTP + 4 H2O <=> Formate + 2,5-Diamino-6-(5-phospho-D-ribosylamino)pyrimidin-4(3H)-one + 2 Orthophosphate (R00425, EC 3.5.4.25). Catalysed by GTP cyclohydrolase II: ribA (HELPY_0558); 3,4-dihydroxy 2-butanone 4-phosphate synthase / GTP cyclohydrolase II: ribBA (HELPY_0555).
2. 2,5-Diamino-6-(5-phospho-D-ribosylamino)pyrimidin-4(3H)-one => 5-Amino-6-(5'-phosphoribosylamino)uracil. 2,5-Diamino-6-(5-phospho-D-ribosylamino)pyrimidin-4(3H)-one + H2O <=> 5-Amino-6-(5'-phosphoribosylamino)uracil + Ammonia (R03459, EC 3.5.4.26). Catalysed by diaminohydroxyphosphoribosylaminopyrimidine deaminase / 5-amino-6-(5-phosphoribosylamino)uracil reductase: ribD (HELPY_1478).
3. 5-Amino-6-(5'-phosphoribosylamino)uracil => 5-Amino-6-(5'-phospho-D-ribitylamino)uracil. 5-Amino-6-(5'-phospho-D-ribitylamino)uracil + NADP+ <=> 5-Amino-6-(5'-phosphoribosylamino)uracil + NADPH + H+ (R03458, EC 1.1.1.193). Catalysed by diaminohydroxyphosphoribosylaminopyrimidine deaminase / 5-amino-6-(5-phosphoribosylamino)uracil reductase: ribD.
4. 5-Amino-6-(5'-phospho-D-ribitylamino)uracil => 5-Amino-6-(1-D-ribitylamino)uracil. Reaction R07280.
5. New starting compound: D-Ribulose 5-phosphate => L-3,4-Dihydroxybutan-2-one 4-phosphate. D-Ribulose 5-phosphate <=> L-3,4-Dihydroxybutan-2-one 4-phosphate + Formate (R07281, EC 4.1.99.12). Catalysed by 3,4-dihydroxy 2-butanone 4-phosphate synthase / GTP cyclohydrolase II: ribBA.
6. 5-Amino-6-(1-D-ribitylamino)uracil + L-3,4-Dihydroxybutan-2-one 4-phosphate => 6,7-Dimethyl-8-(D-ribityl)lumazine. 5-Amino-6-(1-D-ribitylamino)uracil + L-3,4-Dihydroxybutan-2-one 4-phosphate <=> 6,7-Dimethyl-8-(D-ribityl)lumazine + 2 H2O + Orthophosphate (R04457, EC 2.5.1.78). Catalysed by 6,7-dimethyl-8-ribityllumazine synthase: ribE (HELPY_0002).
7. 6,7-Dimethyl-8-(D-ribityl)lumazine => Riboflavin. 2 6,7-Dimethyl-8-(D-ribityl)lumazine <=> Riboflavin + 5-Amino-6-(1-D-ribitylamino)uracil (R00066, EC 2.5.1.9). Catalysed by riboflavin synthase: ribC (HELPY_1577).
8. Riboflavin => FMN. ATP + Riboflavin <=> ADP + FMN (R00549, EC 2.7.1.26). Catalysed by riboflavin kinase / FMN adenylyltransferase: ribF (HELPY_0366).
9. FMN => FAD. ATP + FMN <=> Diphosphate + FAD (R00161, EC 2.7.7.2). Catalysed by riboflavin kinase / FMN adenylyltransferase: ribF.

## Further reactions
- Prenol => Dimethylallyl phosphate. Prenol + ATP <=> Dimethylallyl phosphate + ADP (R12897, EC 2.7.1.-). Catalysed by hydroxyethylthiazole kinase: thiM (HELPY_0510).

The pathway described above: Riboflavin metabolism - Helicobacter pylori B38
KEGG pathway hpb00740
Class: Metabolism > Metabolism of cofactors and vitamins
